model_spneumoniaeR6 (BioSystemsUM/biomeneco): Phenylalanine, tyrosine and tryptophan biosynthesis
Organism: an organism or community that the file does not name
18 reactions and 21 genes.

1. Phosphoenolpyruvate+D-Erythrose4-phosphate+H2O=>2-Dehydro-3-deoxy-D-arabino-heptonate7-phosphate+Orthophosphate (R01826_C3_cytop), EC 2.5.1.54
   D-Erythrose 4-phosphate + H2O + Phosphoenolpyruvate → 2-Dehydro-3-deoxy-D-arabino-heptonate 7-phosphate + Orthophosphate  (cytoplasmic)
   Genes: aroF or aroG
   KEGG R01826

2. 2-Dehydro-3-deoxy-D-arabino-heptonate7-phosphate=>3-Dehydroquinate+Orthophosphate (R03083_C3_cytop), EC 4.2.3.4
   2-Dehydro-3-deoxy-D-arabino-heptonate 7-phosphate → 3-Dehydroquinate + Orthophosphate  (cytoplasmic)
   Genes: aroB
   KEGG R03083

3. 3-Dehydroquinate=>3-Dehydroshikimate+H2O (R03084_C3_cytop), EC 4.2.1.10
   3-Dehydroquinate → H2O + 3-Dehydroshikimate  (cytoplasmic)
   Genes: aroD
   KEGG R03084

4. 3-Dehydroshikimate+NADPH+H+=>Shikimate+NADP+ (R02413_C3_cytop), EC 1.1.1.25, 1.1.1.282
   3-Dehydroshikimate + H+ + NADPH → Shikimate + NADP+  (cytoplasmic)
   Genes: aroE
   KEGG R02413

5. ATP+Shikimate=>ADP+Shikimate3-phosphate (R02412_C3_cytop), EC 2.7.1.71
   Shikimate + ATP → Shikimate 3-phosphate + ADP  (cytoplasmic)
   Genes: aroK
   KEGG R02412

6. Phosphoenolpyruvate+Shikimate3-phosphate=>Orthophosphate+5-O-(1-Carboxyvinyl)-3-phosphoshikimate (R03460_C3_cytop), EC 2.5.1.19
   Phosphoenolpyruvate + Shikimate 3-phosphate → Orthophosphate + 5-O-(1-Carboxyvinyl)-3-phosphoshikimate  (cytoplasmic)
   Genes: aroA
   KEGG R03460

7. 5-O-(1-Carboxyvinyl)-3-phosphoshikimate=>Chorismate+Orthophosphate (R01714_C3_cytop), EC 4.2.3.5
   5-O-(1-Carboxyvinyl)-3-phosphoshikimate → Chorismate + Orthophosphate  (cytoplasmic)
   Genes: aroC
   KEGG R01714

8. Chorismate+NH3=>Anthranilate+Pyruvate+H2O (R00985_C3_cytop), EC 4.1.3.27
   Chorismate + NH3 → H2O + Pyruvate + Anthranilate  (cytoplasmic)
   Genes: trpD or (trpG and trpE)
   KEGG R00985

9. Anthranilate+5-Phospho-alpha-D-ribose1-diphosphate<=>N-(5-Phospho-D-ribosyl)anthranilate+Diphosphate (R01073_C3_cytop)
   5-Phospho-alpha-D-ribose 1-diphosphate + Anthranilate ⇌ N-(5-Phospho-D-ribosyl)anthranilate + Diphosphate  (cytoplasmic)
   Genes: trpD
   KEGG R01073

10. N-(5-Phospho-D-ribosyl)anthranilate<=>1-(2-Carboxyphenylamino)-1-deoxy-D-ribulose5-phosphate (R03509_C3_cytop), EC 5.3.1.24
   N-(5-Phospho-D-ribosyl)anthranilate ⇌ 1-(2-Carboxyphenylamino)-1-deoxy-D-ribulose 5-phosphate  (cytoplasmic)
   Genes: trpF or trpC
   KEGG R03509

11. 1-(2-Carboxyphenylamino)-1-deoxy-D-ribulose5-phosphate<=>Indoleglycerolphosphate+CO2+H2O (R03508_C3_cytop), EC 4.1.1.48
   1-(2-Carboxyphenylamino)-1-deoxy-D-ribulose 5-phosphate ⇌ H2O + Indoleglycerol phosphate + CO2  (cytoplasmic)
   Genes: trpC
   KEGG R03508

12. L-Serine+Indoleglycerolphosphate=>L-Tryptophan+D-Glyceraldehyde3-phosphate+H2O (R02722_C3_cytop), EC 4.2.1.20
   Indoleglycerol phosphate + L-Serine → H2O + L-Tryptophan + D-Glyceraldehyde 3-phosphate  (cytoplasmic)
   Genes: (trpA and trpB) or trpB
   KEGG R02722

13. Chorismate+L-Glutamine=>Anthranilate+Pyruvate+L-Glutamate (R00986_C3_cytop), EC 4.1.3.27
   Chorismate + L-Glutamine → Pyruvate + Anthranilate + L-Glutamate  (cytoplasmic)
   Genes: trpD or (trpG and trpE)
   KEGG R00986

14. L-Tyrosine+2-Oxoglutarate<=>3-(4-Hydroxyphenyl)pyruvate+L-Glutamate (R00734_C3_cytop), EC 2.6.1.1, 2.6.1.5, 2.6.1.57, 2.6.1.9
   2-Oxoglutarate + L-Tyrosine ⇌ 3-(4-Hydroxyphenyl)pyruvate + L-Glutamate  (cytoplasmic)
   Genes: aspB or aspC or spr1404
   KEGG R00734

15. L-Phenylalanine+2-Oxoglutarate<=>Phenylpyruvate+L-Glutamate (R00694_C3_cytop), EC 2.6.1.1, 2.6.1.5, 2.6.1.57, 2.6.1.9
   2-Oxoglutarate + L-Phenylalanine ⇌ Phenylpyruvate + L-Glutamate  (cytoplasmic)
   Genes: aspC or spr1404 or aspB
   KEGG R00694

16. Chorismate=>Prephenate (R01715_C3_cytop), EC 5.4.99.5
   Chorismate → Prephenate  (cytoplasmic)
   Genes: spr1174
   KEGG R01715

17. Prephenate+NAD+=>3-(4-Hydroxyphenyl)pyruvate+CO2+NADH+H+ (R01728_C3_cytop), EC 1.3.1.12
   Prephenate + NAD+ → NADH + H+ + 3-(4-Hydroxyphenyl)pyruvate + CO2  (cytoplasmic)
   Genes: aroA or tyrA
   KEGG R01728

18. Prephenate=>Phenylpyruvate+H2O+CO2 (R01373_C3_cytop), EC 4.2.1.51, 4.2.1.91
   Prephenate → H2O + Phenylpyruvate + CO2  (cytoplasmic)
   Genes: pheA
   KEGG R01373

Genes: trpF, trpC, aroB, aroC, aroF, aroG, aroA, tyrA, aroK, trpD, trpG, trpE, spr1174, aspB, aspC, spr1404, pheA, aroD, trpA, trpB, aroE